Microbial metabolism in diverse environments - Rhodococcus oxybenzonivorans (part 1 of 4)
KEGG pathway roz01120
Organism: Rhodococcus oxybenzonivorans (Prokaryotes > Bacteria > Actinomycetota > Rhodococcus)
Genes are placed on KEGG's reference pathway by orthology. The organism may not use every step.
Only part of this genome's gene assignments is listed here.
Class: Pathway map

Pentose phosphate pathway (Pentose phosphate cycle) (module M00004, complete in this genome)
1) beta-D-Glucose 6-phosphate <=> D-Glucono-1,5-lactone 6-phosphate. beta-D-Glucose 6-phosphate + NADP+ <=> D-Glucono-1,5-lactone 6-phosphate + NADPH + H+ (R02736, EC 1.1.1.363, 1.1.1.49). Catalysed by glucose-6-phosphate 1-dehydrogenase: CBI38_15810, CBI38_23085, CBI38_27045, CBI38_29945. Alternatively: beta-D-Glucose 6-phosphate + NAD+ <=> D-Glucono-1,5-lactone 6-phosphate + NADH + H+ (R10907, EC 1.1.1.363). Catalysed by glucose-6-phosphate 1-dehydrogenase: CBI38_15810, CBI38_23085, CBI38_27045, CBI38_29945.
2) D-Glucono-1,5-lactone 6-phosphate <=> 6-Phospho-D-gluconate. D-Glucono-1,5-lactone 6-phosphate + H2O <=> 6-Phospho-D-gluconate (R02035, EC 3.1.1.31). Catalysed by 6-phosphogluconolactonase: CBI38_15820.
3) 6-Phospho-D-gluconate <=> D-Ribulose 5-phosphate. 6-Phospho-D-gluconate + NADP+ <=> D-Ribulose 5-phosphate + CO2 + NADPH + H+ (R01528, EC 1.1.1.44). Catalysed by 6-phosphogluconate dehydrogenase: CBI38_00015, CBI38_01085, CBI38_15310, CBI38_29925. Alternatively: 6-Phospho-D-gluconate + NAD+ <=> D-Ribulose 5-phosphate + CO2 + NADH + H+ (R10221, EC 1.1.1.343). Catalysed by 6-phosphogluconate dehydrogenase: CBI38_00015, CBI38_01085, CBI38_15310, CBI38_29925.
4) D-Ribulose 5-phosphate <=> D-Xylulose 5-phosphate (R01529, EC 5.1.3.1). Catalysed by ribulose-phosphate 3-epimerase: CBI38_15895.
5) From the product of step 3: D-Ribulose 5-phosphate <=> D-Ribose 5-phosphate. D-Ribose 5-phosphate <=> D-Ribulose 5-phosphate (R01056, EC 5.3.1.6). Catalysed by ribose 5-phosphate isomerase B: CBI38_11055.
6) D-Ribose 5-phosphate + D-Xylulose 5-phosphate <=> Sedoheptulose 7-phosphate + D-Glyceraldehyde 3-phosphate. Sedoheptulose 7-phosphate + D-Glyceraldehyde 3-phosphate <=> D-Ribose 5-phosphate + D-Xylulose 5-phosphate (R01641, EC 2.2.1.1). Catalysed by transketolase: CBI38_01250, CBI38_01255, CBI38_15800.
7) Sedoheptulose 7-phosphate + D-Glyceraldehyde 3-phosphate <=> D-Erythrose 4-phosphate + D-Fructose 6-phosphate (R08575, EC 2.2.1.2). Catalysed by transaldolase: CBI38_15805, CBI38_30945.
8) D-Erythrose 4-phosphate + D-Xylulose 5-phosphate <=> D-Fructose 6-phosphate + D-Glyceraldehyde 3-phosphate. D-Fructose 6-phosphate + D-Glyceraldehyde 3-phosphate <=> D-Erythrose 4-phosphate + D-Xylulose 5-phosphate (R01067, EC 2.2.1.1). Catalysed by transketolase: CBI38_01250, CBI38_01255, CBI38_15800.
9) D-Fructose 6-phosphate <=> alpha-D-Glucose 6-phosphate. alpha-D-Glucose 6-phosphate <=> D-Fructose 6-phosphate (R13199, EC 5.3.1.9). Catalysed by glucose-6-phosphate isomerase: CBI38_01095, CBI38_23565.
10) alpha-D-Glucose 6-phosphate <=> beta-D-Glucose 6-phosphate (R02739, EC 5.3.1.9). Catalysed by glucose-6-phosphate isomerase: CBI38_01095, CBI38_23565.

Benzoate degradation, benzoate => catechol / methylbenzoate => methylcatechol (module M00551, complete in this genome)
1) Benzoate <=> (1R,6S)-1,6-Dihydroxycyclohexa-2,4-diene-1-carboxylate. Benzoate + NADH + H+ + Oxygen <=> (1R,6S)-1,6-Dihydroxycyclohexa-2,4-diene-1-carboxylate + NAD+ (R05621, EC 1.14.12.10). Catalysed by benzoate/toluate 1,2-dioxygenase subunit alpha: CBI38_27115; benzoate/toluate 1,2-dioxygenase subunit beta: CBI38_27120; benzoate/toluate 1,2-dioxygenase reductase component: CBI38_27125.
2) (1R,6S)-1,6-Dihydroxycyclohexa-2,4-diene-1-carboxylate <=> Catechol. (1R,6S)-1,6-Dihydroxycyclohexa-2,4-diene-1-carboxylate + NAD+ <=> Catechol + NADH + CO2 + H+ (R00813, EC 1.3.1.25). Catalysed by dihydroxycyclohexadiene carboxylate dehydrogenase: benD (CBI38_27130).
3) New starting compound: Toluate <=> cis-1,2-Dihydroxy-4-methylcyclohexa-3,5-diene-1-carboxylate. Toluate + Oxygen + NADH + H+ <=> cis-1,2-Dihydroxy-4-methylcyclohexa-3,5-diene-1-carboxylate + NAD+ (R05290, EC 1.14.12.-). Catalysed by benzoate/toluate 1,2-dioxygenase subunit alpha: CBI38_27115; benzoate/toluate 1,2-dioxygenase subunit beta: CBI38_27120; benzoate/toluate 1,2-dioxygenase reductase component: CBI38_27125.
4) cis-1,2-Dihydroxy-4-methylcyclohexa-3,5-diene-1-carboxylate <=> 4-Methylcatechol. cis-1,2-Dihydroxy-4-methylcyclohexa-3,5-diene-1-carboxylate + NAD+ <=> 4-Methylcatechol + CO2 + NADH + H+ (R05292, EC 1.3.1.67). Catalysed by dihydroxycyclohexadiene carboxylate dehydrogenase: benD.
5) New starting compound: o-Toluate <=> 1,2-Dihydroxy-6-methylcyclohexa-3,5-dienecarboxylate. o-Toluate + Oxygen + NADH + H+ <=> 1,2-Dihydroxy-6-methylcyclohexa-3,5-dienecarboxylate + NAD+ (R05428, EC 1.14.12.-). Catalysed by benzoate/toluate 1,2-dioxygenase subunit alpha: CBI38_27115; benzoate/toluate 1,2-dioxygenase subunit beta: CBI38_27120; benzoate/toluate 1,2-dioxygenase reductase component: CBI38_27125.
6) 1,2-Dihydroxy-6-methylcyclohexa-3,5-dienecarboxylate <=> 2,3-Dihydroxytoluene. 1,2-Dihydroxy-6-methylcyclohexa-3,5-dienecarboxylate + NAD+ <=> 2,3-Dihydroxytoluene + NADH + CO2 + H+ (R05314, EC 1.3.1.68). Catalysed by dihydroxycyclohexadiene carboxylate dehydrogenase: benD.
7) New starting compound: m-Methylbenzoate <=> 1,6-Dihydroxy-5-methylcyclohexa-2,4-dienecarboxylate. m-Methylbenzoate + NADH + Oxygen + H+ <=> 1,6-Dihydroxy-5-methylcyclohexa-2,4-dienecarboxylate + NAD+ (R05665, EC 1.14.12.-). Catalysed by benzoate/toluate 1,2-dioxygenase subunit alpha: CBI38_27115; benzoate/toluate 1,2-dioxygenase subunit beta: CBI38_27120; benzoate/toluate 1,2-dioxygenase reductase component: CBI38_27125.
8) 1,6-Dihydroxy-5-methylcyclohexa-2,4-dienecarboxylate <=> 2,3-Dihydroxytoluene. 1,6-Dihydroxy-5-methylcyclohexa-2,4-dienecarboxylate + NAD+ <=> 2,3-Dihydroxytoluene + CO2 + NADH + H+ (R05309, EC 1.3.1.-). Catalysed by dihydroxycyclohexadiene carboxylate dehydrogenase: benD.

Trans-cinnamate degradation, trans-cinnamate => acetyl-CoA (module M00545, complete in this genome)
1) trans-Cinnamate <=> cis-3-(3-Carboxyethenyl)-3,5-cyclohexadiene-1,2-diol. trans-Cinnamate + Oxygen + NADH + H+ <=> cis-3-(3-Carboxyethenyl)-3,5-cyclohexadiene-1,2-diol + NAD+ (R06783, EC 1.14.12.19). Catalysed by 3-phenylpropionate/trans-cinnamate dioxygenase ferredoxin reductase component: CBI38_08695, CBI38_11040, CBI38_21755, CBI38_22425, CBI38_22740, CBI38_22905, CBI38_28150, CBI38_30940, CBI38_31495, CBI38_31580, CBI38_32220, CBI38_34510, CBI38_37140.
2) cis-3-(3-Carboxyethenyl)-3,5-cyclohexadiene-1,2-diol <=> trans-2,3-Dihydroxycinnamate. Reaction R06785.
3) From the substrate of step 1: trans-Cinnamate => trans-3-Hydroxycinnamate. Reaction R06781.
4) trans-3-Hydroxycinnamate <=> trans-2,3-Dihydroxycinnamate. trans-3-Hydroxycinnamate + Oxygen + NADH + H+ <=> trans-2,3-Dihydroxycinnamate + H2O + NAD+ (R06787, EC 1.14.13.127). Catalysed by 3-(3-hydroxy-phenyl)propionate hydroxylase: CBI38_01060, CBI38_04640, CBI38_08915.
5) trans-2,3-Dihydroxycinnamate <=> 2-Hydroxy-6-ketononatrienedioate. trans-2,3-Dihydroxycinnamate + Oxygen <=> 2-Hydroxy-6-ketononatrienedioate (R06788, EC 1.13.11.16). Catalysed by 2,3-dihydroxyphenylpropionate 1,2-dioxygenase: mhpB (CBI38_30650), mhpB (CBI38_32800).
6) 2-Hydroxy-6-ketononatrienedioate <=> 2-Hydroxy-2,4-pentadienoate. 2-Hydroxy-6-ketononatrienedioate + H2O <=> 2-Hydroxy-2,4-pentadienoate + Fumarate (R06789, EC 3.7.1.14). Catalysed by 2-hydroxy-6-oxonona-2,4-dienedioate hydrolase: CBI38_30665, CBI38_32795.
7) 2-Hydroxy-2,4-pentadienoate <=> 4-Hydroxy-2-oxopentanoate. 2-Hydroxy-2,4-pentadienoate + H2O <=> 4-Hydroxy-2-oxopentanoate (R02601, EC 4.2.1.80). Catalysed by 2-keto-4-pentenoate hydratase: CBI38_00770, CBI38_04140, CBI38_13995, CBI38_22775, CBI38_27960, CBI38_30705.
8) 4-Hydroxy-2-oxopentanoate <=> Acetaldehyde. Acetaldehyde + Pyruvate <=> 4-Hydroxy-2-oxopentanoate (R00750, EC 4.1.3.39). Catalysed by 4-hydroxy 2-oxovalerate aldolase: CBI38_00780, CBI38_04150, CBI38_22805, CBI38_27970, CBI38_30695.
9) Acetaldehyde <=> Acetyl-CoA. Acetaldehyde + CoA + NAD+ <=> Acetyl-CoA + NADH + H+ (R00228, EC 1.2.1.10). Catalysed by acetaldehyde dehydrogenase (acetylating): CBI38_32700; acetaldehyde dehydrogenase: CBI38_00775, CBI38_04145, CBI38_14000, CBI38_22800, CBI38_27965, CBI38_30700.

Ectoine biosynthesis, aspartate => ectoine (module M00033, complete in this genome)
1) L-Aspartate <=> 4-Phospho-L-aspartate. ATP + L-Aspartate <=> ADP + 4-Phospho-L-aspartate (R00480, EC 2.7.2.4). Catalysed by aspartate kinase: CBI38_03150.
2) 4-Phospho-L-aspartate <=> L-Aspartate 4-semialdehyde. L-Aspartate 4-semialdehyde + Orthophosphate + NADP+ <=> 4-Phospho-L-aspartate + NADPH + H+ (R02291, EC 1.2.1.11). Catalysed by aspartate-semialdehyde dehydrogenase: CBI38_03155.
3) L-Aspartate 4-semialdehyde <=> L-2,4-Diaminobutanoate. L-Glutamate + L-Aspartate 4-semialdehyde <=> 2-Oxoglutarate + L-2,4-Diaminobutanoate (R06977, EC 2.6.1.76). Catalysed by diaminobutyrate-2-oxoglutarate transaminase: CBI38_11320, CBI38_21295, CBI38_28575.
4) L-2,4-Diaminobutanoate <=> N(gamma)-Acetyldiaminobutyrate. L-2,4-Diaminobutanoate + Acetyl-CoA <=> N(gamma)-Acetyldiaminobutyrate + CoA (R06978, EC 2.3.1.178). Catalysed by L-2,4-diaminobutyric acid acetyltransferase: CBI38_11325.
5) N(gamma)-Acetyldiaminobutyrate <=> Ectoine. N(gamma)-Acetyldiaminobutyrate <=> H2O + Ectoine (R06979, EC 4.2.1.108). Catalysed by L-ectoine synthase: ectC (CBI38_11315).

Assimilatory sulfate reduction, sulfate => H2S (module M00176, complete in this genome)
1) Sulfate <=> Adenylyl sulfate. ATP + Sulfate <=> Diphosphate + Adenylyl sulfate (R00529, EC 2.7.7.4). Catalysed by bifunctional enzyme CysN/CysC: CBI38_10425; sulfate adenylyltransferase subunit 1: CBI38_11535; sulfate adenylyltransferase subunit 2: CBI38_10420, CBI38_11540.
2) Adenylyl sulfate <=> 3'-Phosphoadenylyl sulfate. ATP + Adenylyl sulfate <=> ADP + 3'-Phosphoadenylyl sulfate (R00509, EC 2.7.1.25). Catalysed by bifunctional enzyme CysN/CysC: CBI38_10425.
3) 3'-Phosphoadenylyl sulfate <=> Sulfite. Thioredoxin + 3'-Phosphoadenylyl sulfate <=> Thioredoxin disulfide + Sulfite + Adenosine 3',5'-bisphosphate (R02021, EC 1.8.4.8). Catalysed by phosphoadenosine phosphosulfate reductase: CBI38_11545, CBI38_36445.
4) Sulfite <=> Hydrogen sulfide. Hydrogen sulfide + 3 NADP+ + 3 H2O <=> Sulfite + 3 NADPH + 3 H+ (R00858, EC 1.8.1.2). Catalysed by sulfite reductase (NADPH) flavoprotein alpha-component: CBI38_09015, CBI38_30410. Alternatively: Hydrogen sulfide + 6 Oxidized ferredoxin + 3 H2O <=> Sulfite + 6 Reduced ferredoxin + 6 H+ (R00859, EC 1.8.7.1). Catalysed by sulfite reductase (ferredoxin): CBI38_11550, CBI38_25945.

Formaldehyde assimilation, ribulose monophosphate pathway (module M00345, complete in this genome)
1) D-Ribulose 5-phosphate + Formaldehyde <=> D-arabino-Hex-3-ulose 6-phosphate (R05338, EC 4.1.2.43). Catalysed by 3-hexulose-6-phosphate synthase: CBI38_29950.
2) D-arabino-Hex-3-ulose 6-phosphate <=> D-Fructose 6-phosphate (R05339, EC 5.3.1.27). Catalysed by 6-phospho-3-hexuloisomerase: CBI38_29955.
3) D-Fructose 6-phosphate <=> D-Fructose 1,6-bisphosphate. ATP + D-Fructose 6-phosphate <=> ADP + D-Fructose 1,6-bisphosphate (R00756, EC 2.7.1.11). Catalysed by 6-phosphofructokinase 2: CBI38_09490; ATP-dependent phosphofructokinase / diphosphate-dependent phosphofructokinase: CBI38_18380.
4) D-Fructose 1,6-bisphosphate <=> D-Glyceraldehyde 3-phosphate. D-Fructose 1,6-bisphosphate <=> Glycerone phosphate + D-Glyceraldehyde 3-phosphate (R01068, EC 4.1.2.13). Catalysed by fructose-bisphosphate aldolase, class II: CBI38_23710.

Entner-Doudoroff pathway, glucose-6P => glyceraldehyde-3P + pyruvate (module M00008, complete in this genome)
1) beta-D-Glucose 6-phosphate <=> D-Glucono-1,5-lactone 6-phosphate. Reaction R02736 (CBI38_15810, CBI38_23085, CBI38_27045, CBI38_29945), as in step 1 of module M00004.
2) D-Glucono-1,5-lactone 6-phosphate <=> 6-Phospho-D-gluconate. Reaction R02035 (CBI38_15820), as in step 2 of module M00004.
3) 6-Phospho-D-gluconate <=> 2-Dehydro-3-deoxy-6-phospho-D-gluconate. 6-Phospho-D-gluconate <=> 2-Dehydro-3-deoxy-6-phospho-D-gluconate + H2O (R02036, EC 4.2.1.12). Catalysed by phosphogluconate dehydratase: CBI38_27040.
4) 2-Dehydro-3-deoxy-6-phospho-D-gluconate <=> D-Glyceraldehyde 3-phosphate + Pyruvate (R05605, EC 4.1.2.14). Catalysed by 2-dehydro-3-deoxyphosphogluconate aldolase / (4S)-4-hydroxy-2-oxoglutarate aldolase: CBI38_27035.

Catechol ortho-cleavage, catechol => 3-oxoadipate (module M00568, complete in this genome)
1) Catechol <=> cis,cis-Muconate. Catechol + Oxygen <=> cis,cis-Muconate (R00817, EC 1.13.11.1). Catalysed by catechol 1,2-dioxygenase: CBI38_27065, CBI38_27555.
2) cis,cis-Muconate <=> (S)-5-Oxo-2,5-dihydrofuran-2-acetate (R06989, EC 5.5.1.1). Catalysed by muconate cycloisomerase: CBI38_27060.
3) (S)-5-Oxo-2,5-dihydrofuran-2-acetate <=> 2-Oxo-2,3-dihydrofuran-5-acetate (R06990, EC 5.3.3.4). Catalysed by muconolactone D-isomerase: CBI38_27055.
4) 2-Oxo-2,3-dihydrofuran-5-acetate <=> 3-Oxoadipate. 2-Oxo-2,3-dihydrofuran-5-acetate + H2O <=> 3-Oxoadipate (R02991, EC 3.1.1.24). Catalysed by 3-oxoadipate enol-lactonase / 4-carboxymuconolactone decarboxylase: CBI38_11180.

Phosphate acetyltransferase-acetate kinase pathway, acetyl-CoA => acetate (module M00579, complete in this genome)
1) Acetyl-CoA <=> Acetyl phosphate. Acetyl-CoA + Orthophosphate <=> CoA + Acetyl phosphate (R00230, EC 2.3.1.8). Catalysed by phosphate acetyltransferase: CBI38_07165.
2) Acetyl phosphate <=> Acetate. ATP + Acetate <=> ADP + Acetyl phosphate (R00315, EC 2.7.2.1). Catalysed by acetate kinase: CBI38_07170.

CAM (Crassulacean acid metabolism), dark (module M00168, complete in this genome)
1) Phosphoenolpyruvate + CO2 <=> Oxaloacetate. Orthophosphate + Oxaloacetate <=> H2O + Phosphoenolpyruvate + CO2 (R00345, EC 4.1.1.31). Catalysed by phosphoenolpyruvate carboxylase: CBI38_15825.
2) Oxaloacetate <=> (S)-Malate. (S)-Malate + NAD+ <=> Oxaloacetate + NADH + H+ (R00342, EC 1.1.1.37). Catalysed by malate dehydrogenase: CBI38_32680.

Reductive citrate cycle (Arnon-Buchanan cycle) (module M00173, partly present)
1) Acetyl-CoA <=> Pyruvate. 2 Reduced ferredoxin + Acetyl-CoA + CO2 + 2 H+ <=> 2 Oxidized ferredoxin + Pyruvate + CoA (R01196, EC 1.2.7.11). Catalysed by 2-oxoglutarate/2-oxoacid ferredoxin oxidoreductase subunit alpha: CBI38_27145; 2-oxoglutarate/2-oxoacid ferredoxin oxidoreductase subunit beta: CBI38_27140.
2) Pyruvate <=> Phosphoenolpyruvate. ATP + Pyruvate + H2O <=> AMP + Phosphoenolpyruvate + Orthophosphate (R00199, EC 2.7.9.2). Catalysed by pyruvate, water dikinase: CBI38_09485, CBI38_32235, CBI38_32240. Alternatively: ATP + Pyruvate + Orthophosphate <=> AMP + Phosphoenolpyruvate + Diphosphate (R00206, EC 2.7.9.1). Catalysed by pyruvate, orthophosphate dikinase: CBI38_32665, CBI38_33365.
3) Phosphoenolpyruvate <=> Oxaloacetate. Reaction R00345 (CBI38_15825), as in step 1 of module M00168.
  Alternative to steps 2-3: Pyruvate <=> Oxaloacetate. ATP + Pyruvate + HCO3- <=> ADP + Orthophosphate + Oxaloacetate (R00344, EC 6.4.1.1). Catalysed by pyruvate carboxylase: CBI38_18195.
4) Oxaloacetate <=> (S)-Malate. Reaction R00342 (CBI38_32680), as in step 2 of module M00168.
5) (S)-Malate <=> Fumarate. (S)-Malate <=> Fumarate + H2O (R01082, EC 4.2.1.2). Catalysed by fumarate hydratase, class I: CBI38_21145; fumarate hydratase, class II: aspA (CBI38_21995).
6) Fumarate <=> Succinate. Quinone + Succinate <=> Hydroquinone + Fumarate (R02164, EC 1.3.5.1). Catalysed by succinate dehydrogenase flavoprotein subunit: CBI38_12650, CBI38_19535; succinate dehydrogenase iron-sulfur subunit: CBI38_12655, CBI38_19540; succinate dehydrogenase cytochrome b subunit: CBI38_19525; succinate dehydrogenase membrane anchor subunit: CBI38_19530; succinate dehydrogenase flavoprotein subunit: CBI38_34185; succinate dehydrogenase iron-sulfur subunit: CBI38_34190; succinate dehydrogenase subunit C: CBI38_34195; succinate dehydrogenase subunit D: CBI38_34200.
7) Succinate <=> Succinyl-CoA. ATP + Succinate + CoA <=> ADP + Orthophosphate + Succinyl-CoA (R00405, EC 6.2.1.5). Catalysed by succinyl-CoA synthetase alpha subunit: CBI38_23530; succinyl-CoA synthetase beta subunit: CBI38_23535.
8) Succinyl-CoA <=> 2-Oxoglutarate. 2 Reduced ferredoxin + Succinyl-CoA + CO2 + 2 H+ <=> 2 Oxidized ferredoxin + 2-Oxoglutarate + CoA (R01197, EC 1.2.7.11, 1.2.7.3). Catalysed by 2-oxoglutarate/2-oxoacid ferredoxin oxidoreductase subunit alpha: CBI38_27145; 2-oxoglutarate/2-oxoacid ferredoxin oxidoreductase subunit beta: CBI38_27140.
9) 2-Oxoglutarate <=> Isocitrate. Isocitrate + NADP+ <=> 2-Oxoglutarate + CO2 + NADPH + H+ (R00267, EC 1.1.1.42). Catalysed by isocitrate dehydrogenase: CBI38_06650, CBI38_19580.
10) Isocitrate <=> cis-Aconitate. Isocitrate <=> cis-Aconitate + H2O (R01900, EC 4.2.1.3). Catalysed by aconitate hydratase A / 2-methylisocitrate dehydratase: CBI38_15690, acnA (CBI38_30885).
11) cis-Aconitate <=> Citrate. Citrate <=> cis-Aconitate + H2O (R01325, EC 4.2.1.3). Catalysed by aconitate hydratase A / 2-methylisocitrate dehydratase: CBI38_15690, acnA.
12) Citrate <=> (3S)-Citryl-CoA. Reaction R01322.
13) (3S)-Citryl-CoA <=> Oxaloacetate + Acetyl-CoA. Reaction R00354.

Catechol meta-cleavage, catechol => acetyl-CoA / 4-methylcatechol => propanoyl-CoA (module M00569, partly present)
1) Catechol <=> 2-Hydroxymuconate semialdehyde. Reaction R00816.
2) 2-Hydroxymuconate semialdehyde <=> 2-Hydroxymuconate. 2-Hydroxymuconate semialdehyde + NAD+ + H2O <=> 2-Hydroxymuconate + NADH + H+ (R02762, EC 1.2.1.85). Catalysed by aminomuconate-semialdehyde/2-hydroxymuconate-6-semialdehyde dehydrogenase: CBI38_22810.
3) 2-Hydroxymuconate <=> gamma-Oxalocrotonate (R03966, EC 5.3.2.6). Catalysed by 4-oxalocrotonate tautomerase: CBI38_12785, CBI38_22785.
4) gamma-Oxalocrotonate <=> 2-Hydroxy-2,4-pentadienoate. gamma-Oxalocrotonate <=> 2-Hydroxy-2,4-pentadienoate + CO2 (R02602, EC 4.1.1.77). Catalysed by 2-oxo-3-hexenedioate decarboxylase: CBI38_22780.
  Alternative to steps 2-4: 2-Hydroxymuconate semialdehyde <=> 2-Hydroxy-2,4-pentadienoate. 2-Hydroxy-2,4-pentadienoate + Formate <=> 2-Hydroxymuconate semialdehyde + H2O (R02604, EC 3.7.1.9). Catalysed by 2-hydroxymuconate-semialdehyde hydrolase: CBI38_14185.
5) 2-Hydroxy-2,4-pentadienoate <=> 4-Hydroxy-2-oxopentanoate. Reaction R02601 (CBI38_00770, CBI38_04140, CBI38_13995, CBI38_22775, CBI38_27960, CBI38_30705), as in step 7 of module M00545.
6) 4-Hydroxy-2-oxopentanoate <=> Pyruvate + Acetaldehyde. Reaction R00750 (CBI38_00780, CBI38_04150, CBI38_22805, CBI38_27970, CBI38_30695), as in step 8 of module M00545.
7) Acetaldehyde <=> Acetyl-CoA. Reaction R00228 (CBI38_32700, CBI38_00775, CBI38_04145, CBI38_14000, CBI38_22800, CBI38_27965, CBI38_30700), as in step 9 of module M00545.
8) New starting compound: 4-Methylcatechol <=> 2-Hydroxy-5-methyl-cis,cis-muconic semialdehyde. Reaction R05295.
9) 2-Hydroxy-5-methyl-cis,cis-muconic semialdehyde <=> 2-Hydroxy-5-methyl-cis,cis-muconate. 2-Hydroxy-5-methyl-cis,cis-muconic semialdehyde + NAD+ + H2O <=> 2-Hydroxy-5-methyl-cis,cis-muconate + NADH + H+ (R05353, EC 1.2.1.85). Catalysed by aminomuconate-semialdehyde/2-hydroxymuconate-6-semialdehyde dehydrogenase: CBI38_22810.
10) 2-Hydroxy-5-methyl-cis,cis-muconate <=> 2-Oxo-5-methyl-cis-muconate (R05389, EC 5.3.2.6). Catalysed by 4-oxalocrotonate tautomerase: CBI38_12785, CBI38_22785.
11) 2-Oxo-5-methyl-cis-muconate <=> 2-Hydroxy-cis-hex-2,4-dienoate. 2-Oxo-5-methyl-cis-muconate <=> 2-Hydroxy-cis-hex-2,4-dienoate + CO2 (R05374, EC 4.1.1.77). Catalysed by 2-oxo-3-hexenedioate decarboxylase: CBI38_22780.
  Alternative to steps 9-11: 2-Hydroxy-5-methyl-cis,cis-muconic semialdehyde <=> 2-Hydroxy-cis-hex-2,4-dienoate. 2-Hydroxy-5-methyl-cis,cis-muconic semialdehyde + H2O <=> Formate + 2-Hydroxy-cis-hex-2,4-dienoate (R05865, EC 3.7.1.9). Catalysed by 2-hydroxymuconate-semialdehyde hydrolase: CBI38_14185.
12) 2-Hydroxy-cis-hex-2,4-dienoate <=> 4-Hydroxy-2-oxohexanoic acid. Reaction R05864.
13) 4-Hydroxy-2-oxohexanoic acid <=> Pyruvate + Propanal. Reaction R05298.
14) Propanal <=> Propanoyl-CoA. Reaction R09097.

Reductive pentose phosphate cycle (Calvin cycle) (module M00165, partly present)
1) CO2 + D-Ribulose 1,5-bisphosphate <=> 3-Phospho-D-glycerate. Reaction R00024.
2) 3-Phospho-D-glycerate <=> 3-Phospho-D-glyceroyl phosphate. ATP + 3-Phospho-D-glycerate <=> ADP + 3-Phospho-D-glyceroyl phosphate (R01512, EC 2.7.2.3). Catalysed by phosphoglycerate kinase: CBI38_15840.
3) 3-Phospho-D-glyceroyl phosphate <=> D-Glyceraldehyde 3-phosphate. D-Glyceraldehyde 3-phosphate + Orthophosphate + NAD+ <=> 3-Phospho-D-glyceroyl phosphate + NADH + H+ (R01061, EC 1.2.1.12). Catalysed by glyceraldehyde 3-phosphate dehydrogenase (phosphorylating): CBI38_15845, CBI38_29600.
4) D-Glyceraldehyde 3-phosphate <=> Glycerone phosphate (R01015, EC 5.3.1.1). Catalysed by triosephosphate isomerase (TIM): CBI38_15835.
5) D-Glyceraldehyde 3-phosphate + Glycerone phosphate <=> D-Fructose 1,6-bisphosphate. Reaction R01068 (CBI38_23710), as in step 4 of module M00345.
6) D-Fructose 1,6-bisphosphate <=> D-Fructose 6-phosphate. D-Fructose 1,6-bisphosphate + H2O <=> D-Fructose 6-phosphate + Orthophosphate (R00762, EC 3.1.3.11). Catalysed by fructose-1,6-bisphosphatase II: CBI38_21990.
7) D-Fructose 6-phosphate + D-Glyceraldehyde 3-phosphate <=> D-Erythrose 4-phosphate + D-Xylulose 5-phosphate. Reaction R01067 (CBI38_01250, CBI38_01255, CBI38_15800), as in step 8 of module M00004.
8) D-Erythrose 4-phosphate + Glycerone phosphate <=> Sedoheptulose 1,7-bisphosphate. Sedoheptulose 1,7-bisphosphate <=> Glycerone phosphate + D-Erythrose 4-phosphate (R01829, EC 4.1.2.13). Catalysed by fructose-bisphosphate aldolase, class II: CBI38_23710.
9) From the product of step 7: D-Erythrose 4-phosphate + D-Fructose 6-phosphate <=> Sedoheptulose 7-phosphate + D-Glyceraldehyde 3-phosphate. Reaction R08575 (CBI38_15805, CBI38_30945), as in step 7 of module M00004.
10) From the product of step 8: Sedoheptulose 1,7-bisphosphate <=> Sedoheptulose 7-phosphate. Reaction R01845.
11) Sedoheptulose 7-phosphate + D-Glyceraldehyde 3-phosphate <=> D-Ribose 5-phosphate + D-Xylulose 5-phosphate. Reaction R01641 (CBI38_01250, CBI38_01255, CBI38_15800), as in step 6 of module M00004.
12) D-Ribose 5-phosphate <=> D-Ribulose 5-phosphate. Reaction R01056 (CBI38_11055), as in step 5 of module M00004.
13) From the product of step 11: D-Xylulose 5-phosphate <=> D-Ribulose 5-phosphate. Reaction R01529 (CBI38_15895), as in step 4 of module M00004.
14) D-Ribulose 5-phosphate <=> D-Ribulose 1,5-bisphosphate. Reaction R01523.

Phenylacetate degradation, phenylaxetate => acetyl-CoA/succinyl-CoA (module M00878, partly present)
1) Phenylacetic acid <=> Phenylacetyl-CoA. ATP + Phenylacetic acid + CoA <=> AMP + Diphosphate + Phenylacetyl-CoA (R02539, EC 6.2.1.30). Catalysed by phenylacetate-CoA ligase: CBI38_16455, CBI38_31275, CBI38_32980.
2) Phenylacetyl-CoA <=> 2-(1,2-Epoxy-1,2-dihydrophenyl)acetyl-CoA. Phenylacetyl-CoA + Oxygen + NADPH + H+ <=> 2-(1,2-Epoxy-1,2-dihydrophenyl)acetyl-CoA + H2O + NADP+ (R09838, EC 1.14.13.149). Catalysed by ring-1,2-phenylacetyl-CoA epoxidase subunit PaaA: CBI38_31300; ring-1,2-phenylacetyl-CoA epoxidase subunit PaaC: CBI38_31290.
3) 2-(1,2-Epoxy-1,2-dihydrophenyl)acetyl-CoA <=> 2-Oxepin-2(3H)-ylideneacetyl-CoA (R09837, EC 5.3.3.18). Catalysed by 2-(1,2-epoxy-1,2-dihydrophenyl)acetyl-CoA isomerase: CBI38_18215, CBI38_22355, CBI38_31305, CBI38_33165.
4) 2-Oxepin-2(3H)-ylideneacetyl-CoA <=> 3-Oxo-5,6-dehydrosuberyl-CoA semialdehyde. 2-Oxepin-2(3H)-ylideneacetyl-CoA + H2O <=> 3-Oxo-5,6-dehydrosuberyl-CoA semialdehyde (R09836, EC 3.3.2.12). Catalysed by oxepin-CoA hydrolase / 3-oxo-5,6-dehydrosuberyl-CoA semialdehyde dehydrogenase: CBI38_31330.
5) 3-Oxo-5,6-dehydrosuberyl-CoA semialdehyde <=> 3-Oxo-5,6-dehydrosuberyl-CoA. 3-Oxo-5,6-dehydrosuberyl-CoA semialdehyde + NADP+ + H2O <=> 3-Oxo-5,6-dehydrosuberyl-CoA + NADPH + H+ (R09820, EC 1.2.1.91). Catalysed by oxepin-CoA hydrolase / 3-oxo-5,6-dehydrosuberyl-CoA semialdehyde dehydrogenase: CBI38_31330.
6) 3-Oxo-5,6-dehydrosuberyl-CoA <=> 5-Carboxy-2-pentenoyl-CoA. 3-Oxo-5,6-dehydrosuberyl-CoA + CoA <=> 5-Carboxy-2-pentenoyl-CoA + Acetyl-CoA (R09839, EC 2.3.1.223). Catalysed by 2-(1,2-epoxy-1,2-dihydrophenyl)acetyl-CoA isomerase: CBI38_18215, CBI38_22355, CBI38_31305, CBI38_33165.
7) 5-Carboxy-2-pentenoyl-CoA <=> (3S)-3-Hydroxyadipyl-CoA. 5-Carboxy-2-pentenoyl-CoA + H2O <=> (3S)-3-Hydroxyadipyl-CoA (R06942, EC 4.2.1.17). Catalysed by enoyl-CoA hydratase: CBI38_01015, CBI38_02330, CBI38_18515; 3-hydroxyacyl-CoA dehydrogenase / enoyl-CoA hydratase / 3-hydroxybutyryl-CoA epimerase: CBI38_02905, CBI38_35110.
8) (3S)-3-Hydroxyadipyl-CoA <=> 3-Oxoadipyl-CoA. (3S)-3-Hydroxyadipyl-CoA + NAD+ <=> 3-Oxoadipyl-CoA + NADH + H+ (R06941, EC 1.1.1.157, 1.1.1.35). Catalysed by 3-hydroxybutyryl-CoA dehydrogenase: CBI38_07095, CBI38_07530, CBI38_26000, CBI38_31310; 3-hydroxyacyl-CoA dehydrogenase / enoyl-CoA hydratase / 3-hydroxybutyryl-CoA epimerase: CBI38_02905, CBI38_35110.
9) 3-Oxoadipyl-CoA <=> Succinyl-CoA. Succinyl-CoA + Acetyl-CoA <=> CoA + 3-Oxoadipyl-CoA (R00829, EC 2.3.1.16). Catalysed by acetyl-CoA acyltransferase: CBI38_00940, CBI38_01640, CBI38_04325, CBI38_04955, CBI38_05355, CBI38_17050, CBI38_23670, CBI38_26130, CBI38_26680, CBI38_28075, CBI38_30050, CBI38_34360.

Biphenyl degradation, biphenyl => 2-oxopent-4-enoate + benzoate (module M00543, partly present)
1) Biphenyl <=> cis-2,3-Dihydro-2,3-dihydroxybiphenyl. Biphenyl + Oxygen + NADH + H+ <=> cis-2,3-Dihydro-2,3-dihydroxybiphenyl + NAD+ (R05263, EC 1.14.12.18). Catalysed by biphenyl 2,3-dioxygenase subunit alpha: CBI38_14145; biphenyl 2,3-dioxygenase subunit beta: CBI38_14150; biphenyl 2,3-dioxygenase ferredoxin component: CBI38_14155; biphenyl 2,3-dioxygenase ferredoxin reductase component: CBI38_14160. Alternatively: Biphenyl + Oxygen + NADPH + H+ <=> cis-2,3-Dihydro-2,3-dihydroxybiphenyl + NADP+ (R05264, EC 1.14.12.18). Catalysed by biphenyl 2,3-dioxygenase subunit alpha: CBI38_14145; biphenyl 2,3-dioxygenase subunit beta: CBI38_14150; biphenyl 2,3-dioxygenase ferredoxin component: CBI38_14155; biphenyl 2,3-dioxygenase ferredoxin reductase component: CBI38_14160.
2) cis-2,3-Dihydro-2,3-dihydroxybiphenyl <=> Biphenyl-2,3-diol. cis-2,3-Dihydro-2,3-dihydroxybiphenyl + NAD+ <=> Biphenyl-2,3-diol + NADH + H+ (R05239, EC 1.3.1.56). Catalysed by cis-2,3-dihydrobiphenyl-2,3-diol dehydrogenase: CBI38_14165.
3) Biphenyl-2,3-diol <=> 2-Hydroxy-6-oxo-6-phenylhexa-2,4-dienoate. Biphenyl-2,3-diol + Oxygen <=> 2-Hydroxy-6-oxo-6-phenylhexa-2,4-dienoate (R03462, EC 1.13.11.39). Catalysed by biphenyl-2,3-diol 1,2-dioxygenase: CBI38_14170.
4) 2-Hydroxy-6-oxo-6-phenylhexa-2,4-dienoate <=> 2-Hydroxy-2,4-pentadienoate + Benzoate. Reaction R02606.
